Purine and Pyrimidine Biosynthesis in an organism or community that the file does not name
Subsystem of 761 (emmaatlls/git_repository_emma), a genome-scale metabolic model of an organism or community that the file does not name. It holds 27 reactions and 29 genes.
The model file names no subsystems; reactions are grouped by the subsystem or pathway that their identifiers have in BiGG, VMH, KEGG or MetaCyc, so a group may be only a fragment of its pathway.

reaction | equation | compartment | EC | gene rule | PMID
ADSS: Adenylosuccinate synthase | L-Aspartate + GTP + IMP => N6-(1,2-Dicarboxyethyl)-AMP + GDP + 2 H+ + Phosphate | cytosol | 6.3.4.4 | CMKDEE_02295 | -
ADSL1r: Adenylsuccinate lyase | N6-(1,2-Dicarboxyethyl)-AMP <=> AMP + Fumarate | cytosol | 4.3.2.2 | CMKDEE_00335 | -
ADSL2r: Adenylosuccinate lyase | (S)-2-[5-Amino-1-(5-phospho-D-ribosyl)imidazole-4-carboxamido]succinate <=> 5-Amino-1-(5-Phospho-D-ribosyl)imidazole-4-carboxamide + Fumarate | cytosol | 4.3.2.2 | CMKDEE_00335 | -
AICART: Phosphoribosylaminoimidazolecarboxamide formyltransferase | 10-Formyltetrahydrofolate + 5-Amino-1-(5-Phospho-D-ribosyl)imidazole-4-carboxamide <=> 5-Formamido-1-(5-phospho-D-ribosyl)imidazole-4-carboxamide + 5,6,7,8-Tetrahydrofolate | cytosol | 2.1.2.3 | CMKDEE_03561 | -
IMPC: IMP cyclohydrolase | H2O + IMP <=> 5-Formamido-1-(5-phospho-D-ribosyl)imidazole-4-carboxamide | cytosol | 2.1.2.3, 3.5.4.10 | CMKDEE_03561 | -
GARFT: Phosphoribosylglycinamide formyltransferase | 10-Formyltetrahydrofolate + N1-(5-Phospho-D-ribosyl)glycinamide <=> N2-Formyl-N1-(5-phospho-D-ribosyl)glycinamide + H+ + 5,6,7,8-Tetrahydrofolate | cytosol | 2.1.2.2 | CMKDEE_00646 or CMKDEE_02097 | -
PRFGS: Phosphoribosylformylglycinamidine synthase | ATP + N2-Formyl-N1-(5-phospho-D-ribosyl)glycinamide + L-Glutamine + H2O => ADP + 2-(Formamido)-N1-(5-phospho-D-ribosyl)acetamidine + L-Glutamate + 2 H+ + Phosphate | cytosol | 6.3.5.3 | CMKDEE_02014 | -
PRAIS: Phosphoribosylaminoimidazole synthase | ATP + 2-(Formamido)-N1-(5-phospho-D-ribosyl)acetamidine => ADP + 5-amino-1-(5-phospho-D-ribosyl)imidazole + H+ + Phosphate | cytosol | 6.3.3.1 | CMKDEE_00281 | -
AIRC2: Phosphoribosylaminoimidazole carboxylase | 5-amino-1-(5-phospho-D-ribosyl)imidazole + ATP + Bicarbonate => 5-phosphoribosyl-5-carboxyaminoimidazole + ADP + H+ + Phosphate | cytosol | 6.3.4.18 | CMKDEE_00325 | -
AIRC3: Phosphoribosylaminoimidazole carboxylase (mutase rxn) | 5-amino-1-(5-phospho-D-ribosyl)imidazole-4-carboxylate <=> 5-phosphoribosyl-5-carboxyaminoimidazole | cytosol | 5.4.99.18 | CMKDEE_00324 | -
DHORDfum: Fumarate dependent DHORD | (S)-Dihydroorotate + Fumarate => Orotate + Succinate | cytosol | 1.3.98.1 | CMKDEE_01327 | -
ORPT: Orotate phosphoribosyltransferase | Orotidine 5'-phosphate + Diphosphate <=> Orotate + 5-Phospho-alpha-D-ribose 1-diphosphate | cytosol | 2.4.2.10 | CMKDEE_03919 | -
GLUPRT: Glutamine phosphoribosyldiphosphate amidotransferase | L-Glutamine + H2O + 5-Phospho-alpha-D-ribose 1-diphosphate => L-Glutamate + Diphosphate + 5-Phospho-beta-D-ribosylamine | cytosol | 2.4.2.14 | CMKDEE_00915 | -
PRAGSr: Phosphoribosylglycinamide synthase | ATP + Glycine + 5-Phospho-beta-D-ribosylamine <=> ADP + N1-(5-Phospho-D-ribosyl)glycinamide + H+ + Phosphate | cytosol | 6.3.4.13 | CMKDEE_00517 | -
GART: GAR transformylase-T | ATP + Formate + N1-(5-Phospho-D-ribosyl)glycinamide => ADP + N2-Formyl-N1-(5-phospho-D-ribosyl)glycinamide + H+ + Phosphate | cytosol | 2.1.2.- | CMKDEE_02097 | -
ASPCT: Aspartate carbamoyltransferase | L-Aspartate + Carbamoyl phosphate => N-Carbamoyl-L-aspartate + H+ + Phosphate | cytosol | 2.1.3.2 | CMKDEE_03506 and CMKDEE_03507 | -
DHORTS: Dihydroorotase | (S)-Dihydroorotate + H2O <=> N-Carbamoyl-L-aspartate + H+ | cytosol | 3.5.2.3 | CMKDEE_03300 or CMKDEE_03506 | -
CTPS2: CTP synthase (glutamine) | ATP + L-Glutamine + H2O + UTP => ADP + CTP + L-Glutamate + 2 H+ + Phosphate | cytosol | 6.3.4.2 | CMKDEE_02221 | -
DHORD2: Dihydoorotic acid dehydrogenase (quinone8) | (S)-Dihydroorotate + Ubiquinone-8 => Orotate + Ubiquinol-8 | cytosol | - | CMKDEE_01327 | -
DHORD5: Dihydroorotic acid (menaquinone-8) | (S)-Dihydroorotate + Menaquinone 8 => Menaquinol 8 + Orotate | cytosol | - | CMKDEE_01327 | -
IMPD: IMP dehydrogenase | H2O + IMP + Nicotinamide adenine dinucleotide => H+ + Nicotinamide adenine dinucleotide - reduced + Xanthosine 5'-phosphate | cytosol | 1.1.1.205 | CMKDEE_00897 or CMKDEE_02118 | -
GMPS: GMP synthase | ATP + Ammonium + Xanthosine 5'-phosphate => AMP + GMP + 2 H+ + Diphosphate | cytosol | 6.3.5.2 | CMKDEE_02117 | -
GK2: Guanylate kinase  GMPdATP | DATP + GMP <=> DADP + GDP | cytosol | 2.7.4.8 | CMKDEE_01516 | -
GMPS2: GMP synthase | ATP + L-Glutamine + H2O + Xanthosine 5'-phosphate => AMP + L-Glutamate + GMP + 2 H+ + Diphosphate | cytosol | 6.3.5.2 | CMKDEE_00344 or CMKDEE_02117 or CMKDEE_02542 | -
OMPDC: Orotidine-5'-phosphate decarboxylase | H+ + Orotidine 5'-phosphate => CO2 + UMP | cytosol | 4.1.1.23 | CMKDEE_02795 | -
PRASCSi: Phosphoribosylaminoimidazolesuccinocarboxamide synthase | 5-amino-1-(5-phospho-D-ribosyl)imidazole-4-carboxylate + L-Aspartate + ATP => (S)-2-[5-Amino-1-(5-phospho-D-ribosyl)imidazole-4-carboxamido]succinate + ADP + H+ + Phosphate | cytosol | 6.3.2.6 | CMKDEE_00323 | -
YUMPS: YUMP synthetase | Alpha-D-Ribose 5-phosphate + Uracil <=> H2O + Pseudouridine 5 phosphate | cytosol | - | CMKDEE_01600 or CMKDEE_03120 or (CMKDEE_02253 and CMKDEE_03125) | -

Genes: CMKDEE_00335, CMKDEE_02295, CMKDEE_03561, CMKDEE_00325, CMKDEE_00324, CMKDEE_03506, CMKDEE_03507, CMKDEE_02221, CMKDEE_01327, CMKDEE_03300, CMKDEE_00646, CMKDEE_02097, CMKDEE_01516, CMKDEE_00915, CMKDEE_02117, CMKDEE_00344, CMKDEE_02542, CMKDEE_00897, CMKDEE_02118, CMKDEE_02795, CMKDEE_03919, CMKDEE_00517, CMKDEE_00281, CMKDEE_00323, CMKDEE_02014, CMKDEE_01600, CMKDEE_03120, CMKDEE_02253, CMKDEE_03125